Methane metabolism in Clostridioides difficile M68
Subsystem of 699037.5 (emmamglass/PATHGENN), a genome-scale metabolic model of Clostridioides difficile M68. It holds 15 reactions and 32 genes.
The model file names no subsystems; reactions are grouped by the subsystem or pathway that their identifiers have in BiGG, VMH, KEGG or MetaCyc, so a group may be only a fragment of its pathway.
Gene identifiers with a prefix, such as mfv:Mfer_0319, appear to be sequence matches in KEGG and can belong to other species.

- 7,8-didemethyl-8-hydroxy-5-deazariboflavin + lactyl-(2)-diphospho-(5')-guanosine -> 10-[(2S,3S,4R)-5-{[(1S)-1-carboxylatoethyl phosphonato]oxy}-2,3,4-trihydroxypentyl]-8-hydroxy- 2,4-dioxo-2H,3H,4H,10H-pyrimido[4,5-b]quinolin-3-ide + GMP + H+ in the cytosol. (2S)-Lactyl-2-Diphospho-5'-Guanosine:7,8-Didemethyl-8-Hydroxy-5-Deazariboflavin Lactylphosphotransferase (EC 2.7.8.28), encoded by mfv:Mfer_0319.
- L-Glutamate + GTP + 10-[(2S,3S,4R)-5-{[(1S)-1-carboxylatoethyl phosphonato]oxy}-2,3,4-trihydroxypentyl]-8-hydroxy- 2,4-dioxo-2H,3H,4H,10H-pyrimido[4,5-b]quinolin-3-ide -> Coenzyme F420-1 + Phosphate + GDP + H+ in the cytosol. L-glutamate:coenzyme F420-0 ligase (GDP-forming) (EC 6.3.2.31), encoded by rxy:Rxyl_0973 or kbs:EPA93_18905 or mst:Msp_1402.
- Coenzyme F420-1 + L-Glutamate + GTP -> Coenzyme F420 + Phosphate + GDP + H+ in the cytosol. L-glutamate:coenzyme F420-1 ligase (GDP-forming) (EC 6.3.2.34), encoded by rxy:Rxyl_0973 or kbs:EPA93_18905 or mst:Msp_1402.
- Formylmethanofuran + H2O <-> Methanofuran + Formate in the cytosol. rxn07849 (EC 1.2.99.5), encoded by afg:AFULGI_00004370 or pdc:CDIF630_00293 or dfl:DFE_1350.
- NADP + Formate -> NADPH + CO2 in the cytosol. Formate dehydrogenase (NADP+) (EC 1.17.1.10, 1.2.1.43), encoded by psel:GM415_12865 or chy:CHY_0733.
- D-arabino-6-Phospho-hex-3-ulose <-> D-fructose-6-phosphate in the cytosol. D-Arabino-Hex-3-Ulose-6-Phosphate Isomerase (EC 5.3.1.27), encoded by exm:U719_13050 or mfv:Mfer_1158 or ast:Asulf_00165 or mthr:MSTHT_0838.
- ATP + D-fructose-6-phosphate <-> D-fructose-1,6-bisphosphate + ADP + H+ in the cytosol. Phosphofructokinase (EC 2.7.1.11), encoded by cdf:CD630_33950 or cdf:CD630_31100 or pdc:CDIF630_03359.
- Glycerone-phosphate + Glyceraldehyde3-phosphate <-> D-fructose-1,6-bisphosphate in the cytosol. Fructose-Bisphosphate Aldolase, Putative (EC 4.1.2.13), encoded by cdc:CD196_0388 or cdf:CD630_31350.
- H2O + D-fructose-1,6-bisphosphate <-> Phosphate + D-fructose-6-phosphate in the cytosol. Fructose-1,6-Bisphosphatase, Putative / D-Fructose-1,6-Bisphosphate 1-Phosphohydrolase, Putative / Fbpase, Putative (EC 3.1.3.11), encoded by cdf:CD630_11910.
- CoM-S-S-CoB + Dihydromethanophenazine <-> HTP + Methanophenazine + CoM in the cytosol. Coenzyme B:coenzyme M:methanophenazine oxidoreductase (EC 1.8.98.1), encoded by mhaz:BHR79_08975.
- (CH3)2NH + CoM <-> Methyl CoM + Methanamine in the cytosol. dimethylamine:5-hydroxybenzimidazolylcobamide Co-methyltransferase (EC 2.1.1.249), encoded by psor:RSJ16_09065.
- Methanamine + L-Glutamate <-> N-Methyl-L-glutamate + NH3 in the cytosol. Methylamine:L-glutamate N-methyltransferase (EC 2.1.1.21), encoded by pdc:CDIF630_00947.
- CO2 + 3 H+ + Reducedferredoxin <-> CO + H2O + Oxidizedferredoxin in the cytosol. carbon-monoxide,water:ferredoxin oxidoreductase (EC 1.2.7.4), encoded by cdf:CD630_01740 or tfr:BR63_06570 or twi:Thewi_0374 or dhy:DESAM_22496 or cdc:CD196_0661 or cdf:CD630_01750.
- 5-Methyl-H4MPT + CoA + CO -> Acetyl-CoA + H+ + H4MPT in the cytosol. Carbon Monoxide Dehydrogenase/Acetyl-Coa Synthase (Codh/Acs) (EC 1.2.7.4, 1.2.99.2, 2.1.1.-), encoded by cdf:CD630_07260 or cdf:CD630_07250.
- H4MPT + L-Serine <-> 5,10-Methylenetetrahydromethanopterin + H2O + Glycine in the cytosol. 5,10-methylenetetrahydromethanopterin:glycine hydroxymethyltransferase (EC 2.1.2.-, 2.1.2.1), encoded by cdf:CD630_28340 or cdf:CD630_27260.

Genes: mfv:Mfer_0319, afg:AFULGI_00004370, pdc:CDIF630_00293, dfl:DFE_1350, exm:U719_13050, mfv:Mfer_1158, ast:Asulf_00165, mthr:MSTHT_0838, cdf:CD630_33950, cdf:CD630_31100, pdc:CDIF630_03359, cdc:CD196_0388, cdf:CD630_31350, psel:GM415_12865, chy:CHY_0733, mhaz:BHR79_08975, cdf:CD630_28340, cdf:CD630_27260, cdf:CD630_01740, tfr:BR63_06570, twi:Thewi_0374, dhy:DESAM_22496, cdc:CD196_0661, cdf:CD630_01750, cdf:CD630_11910, rxy:Rxyl_0973, kbs:EPA93_18905, mst:Msp_1402, cdf:CD630_07260, cdf:CD630_07250, pdc:CDIF630_00947, psor:RSJ16_09065